Cardiolipin Biosynthesis CL(22:6(4Z,7Z,10Z,13Z,16Z,19Z)/16:0/18:0/20:3(11Z,14Z,17Z)) (SMP0683822)

Organism: Rattus norvegicus
Category: Metabolite Pathway / Metabolic
Propagated by homology from SMP02

Description
Cardiolipin (CL) is an important component of the inner mitochondrial membrane where it constitutes about 20% of the total lipid composition. It is essential for the optimal function of numerous enzymes that are involved in mitochondrial energy metabolism (Wikipedia). Cardiolipin biosynthesis occurs mainly in the mitochondria, but there also exists an alternative synthesis route for CDP-diacylglycerol that takes place in the endoplasmic reticulum. This second route may supplement this pathway. All membrane-localized enzymes are coloured dark green in the image. First, dihydroxyacetone phosphate (or glycerone phosphate) from glycolysis is used by the cytosolic enzyme glycerol-3-phosphate dehydrogenase [NAD(+)] to synthesize sn-glycerol 3-phosphate. Second, the mitochondrial outer membrane enzyme glycerol-3-phosphate acyltransferase esterifies an acyl-group to the sn-1 position of sn-glycerol 3-phosphate to form 1-acyl-sn-glycerol 3-phosphate (lysophosphatidic acid or LPA). Third, the enzyme 1-acyl-sn-glycerol-3-phosphate acyltransferase converts LPA into phosphatidic acid (PA or 1,2-diacyl-sn-glycerol 3-phosphate) by esterifying an acyl-group to the sn-2 position of the glycerol backbone. PA is then transferred to the inner mitochondrial membrane to continue cardiolipin synthesis. Fourth, magnesium-dependent phosphatidate cytidylyltransferase catalyzes the conversion of PA into CDP-diacylglycerol. Fifth, CDP-diacylglycerol--glycerol-3-phosphate 3-phosphatidyltransferase synthesizes phosphatidylglycerophosphate (PGP). Sixth, phosphatidylglycerophosphatase and protein-tyrosine phosphatase dephosphorylates PGP to form phosphatidylglycerol (PG). Last, cardiolipin synthase catalyzes the synthesis of cardiolipin by transferring a phosphatidyl group from a second CDP-diacylglycerol to PG. It requires a divalent metal cation cofactor.

References
PMID 15057822, PMID 22673903, PMID 15489334, PMID 15632090